OptFlux repository model iLB1027_lipid: Amino acid metabolism: Aminoacyl-tRNA biosynthesis
Organism: an organism that the file does not name
10 reactions and 9 genes.
The model file names no subsystems; reactions are grouped by the subsystem or pathway that their identifiers have in BiGG, VMH, KEGG or MetaCyc, so a group may be only a fragment of its pathway.

reaction | equation | compartment | EC | gene rule | PMID
Asparagine-tRNA ligase, chloroplast | tRNA(Asn) + ATP + L-Asparagine -> L-Asparaginyl-tRNA(Asn) + Diphosphate + AMP | chloroplast | - | G_306822 | -
Serine-tRNA ligase, chloroplast | tRNA(Ser) + L-Serine + ATP -> L-Seryl-tRNA(Ser) + Diphosphate + AMP | chloroplast | - | G_310846 | -
Selenocysteine-tRNA ligase, chloroplast | L-Serine + tRNA(Sec) + ATP -> L-Seryl-tRNA(Sec) + Diphosphate + AMP | chloroplast | 6.1.1.11 | G_310846 | -
Leucine-tRNA ligase, chloroplast | tRNA(Leu) + L-Leucine + ATP -> L-Leucine-tRNA(Leu) + Diphosphate + AMP | chloroplast | - | G_306659 | -
Phenylalanine-tRNA ligase, chloroplast | L-Phenylalanine + ATP + tRNA(Phe) -> L-Phenylalanyl-tRNA(Phe) + Diphosphate + AMP | chloroplast | - | G_310974 | -
Histidine-tRNA ligase, chloroplast | tRNA(His) + ATP + L-Histidine -> L-Histidyl-tRNA(His) + Diphosphate + AMP | chloroplast | - | G_307375 | -
Cysteine-tRNA ligase, chloroplast | L-Cysteine + tRNA(Cys) + ATP -> L-Cysteinyl-tRNA(Cys) + Diphosphate + AMP | chloroplast | - | G_310291 | -
Tryptophane-tRNA ligase, chloroplast | tRNA(Trp) + ATP + L-Tryptophan -> L-Tryptophanyl-tRNA(Trp) + Diphosphate + AMP | chloroplast | - | G_311087 | -
Glutamine-tRNA ligase | L-Glutamine + ATP + tRNA(Gln) -> L-Glutaminyl-tRNA(Gln) + Diphosphate + AMP | chloroplast | - | G_303430 | -
Alanine-tRNA ligase, chloroplast | ATP + L-Alanine + tRNA(Ala) -> L-Alanyl-tRNA(Ala) + Diphosphate + AMP | chloroplast | 6.1.1.7 | G_310779 | -

Genes: G_306822, G_310846, G_306659, G_310974, G_307375, G_310291, G_311087, G_303430, G_310779